One subsystem of Generated by homology with MetaCyc database (JunGeng/Microbiota-D3), a genome-scale metabolic model of Ruminococcus sp. 5: 3 reactions and 3 genes.

- ATP + formate + H4PteGlun ⇌ ADP + FORMYL-THF-GLU-N + phosphate in the system. formate--tetrahydrofolate ligase;formate:tetrahydrofolate ligase;formyltetrahydrofolate synthetase;formate:tetrahydropteroylpolyglutamate ligase;formate-tetrahydrofolate ligase (EC 6.3.4.3), encoded by WP_008708136.1.
- 5-10-METHENYL-THF-GLU-N + H2O ⇌ FORMYL-THF-GLU-N + H+ in the system. methenyl tetrahydrofolate cyclohydrolase;methenyltetrahydrofolate cyclohydrolase;5,10-methenyltetrahydrofolate 5-hydrolase (decyclizing);5,10-methenyl-tetrahydropteroyl-[gamma-Glu] 5-hydrolase (decyclizing) (EC 3.5.4.9), encoded by WP_008703871.1 or WP_008703872.1.
- (-)CH2H4folate + NADP+ ⇌ 5-10-METHENYL-THF-GLU-N + NADPH in the system. NADP-dependent methylene tetrahydrofolate dehydrogenase;NADP+-dependent methylenetetrahydrofolate dehydrogenase;NADP-dependent methylenetetrahydrofolate dehydrogenase;5,10-methylenetetrahydrofolate:NADP+ oxidoreductase (EC 1.5.1.5), encoded by WP_008703871.1.

Genes: WP_008708136.1, WP_008703871.1, WP_008703872.1

Subsystem: formate assimilation into 5,10-methylenetetrahydrofolate